GCF_001425355 (apachecolab/GEM-Generation-Pipeline): Starch and sucrose metabolism
Organism: an organism or community that the file does not name
5 reactions and 6 genes.
The model file names no subsystems; reactions are grouped by the subsystem or pathway that their identifiers have in BiGG, VMH, KEGG or MetaCyc, so a group may be only a fragment of its pathway.

1. Beta-glucosidase, EC 3.2.1.21, 3.2.1.74
   Cellobiose + H2O ⇌ 2 D-Glucose  (cytosol)
   Genes: WP_055979349.1 or WP_055987838.1

2. Maltose 6  phosphate glucosidase, EC 3.2.1.122
   H2O + Maltose 6'-phosphate ⇌ D-Glucose 6-phosphate + D-Glucose  (cytosol)

3. Alpha glucosidase, EC 3.2.1.20
   H2O + Maltose → 2 D-Glucose  (cytosol)
   Genes: WP_055988064.1 or WP_055988427.1

4. MNXR86162
   Maltose + Phosphate → H2O + Maltose 6'-phosphate  (cytosol)
   Genes: WP_055987559.1

5. PGMT_2
   Beta D Glucose 1 phosphate → D-Glucose 6-phosphate  (cytosol)
   Genes: WP_055984790.1

Genes: WP_055979349.1, WP_055987838.1, WP_055988064.1, WP_055988427.1, WP_055987559.1, WP_055984790.1